Threonine and Lysine Metabolism in an organism or community that the file does not name
Subsystem of SRR9222096.asm1 (Gibbons-Lab/2021_microbiome_course_data), a genome-scale metabolic model of an organism or community that the file does not name. It holds 17 reactions and 25 genes.
The model file names no subsystems; reactions are grouped by the subsystem or pathway that their identifiers have in BiGG, VMH, KEGG or MetaCyc, so a group may be only a fragment of its pathway.

- Aminoacetone + H+ + NADH <=> 1-Aminopropan-2-ol + NAD+ in the cytosol. Aminopropanol dehydrogenase reversible (EC 1.1.1.75, 2.3.1.37), no gene assigned. Rhea 16517, 16518; KEGG R03759; MetaNetX MNXR95894.
- L-Aspartate + ATP <=> 4-Phospho-L-aspartate + ADP in the cytosol. Aspartate kinase (EC 2.7.2.4), encoded by k141_173_23 or k141_363_36 or k141_477_119. Rhea 23776, 23777; KEGG R00480; MetaNetX MNXR96085.
- L-Aspartate 4-semialdehyde + NADP+ + Phosphate <=> 4-Phospho-L-aspartate + H+ + NADPH in the cytosol. Aspartate-semialdehyde dehydrogenase (EC 1.2.1.11), encoded by k141_50_40. Rhea 24284, 24285; KEGG R02291; MetaNetX MNXR96039.
- L-Allo-threonine + NADP+ <=> L-2-Amino-3-oxobutanoate + H+ + NADPH in the cytosol. L-allo-threonine dehydrogenase (EC 1.1.1.381), encoded by k141_253_31. Rhea 30055, 30056; KEGG R10851; MetaNetX MNXR96121.
- L-Homoserine + NADP+ <=> L-Aspartate 4-semialdehyde + H+ + NADPH in the cytosol. Homoserine dehydrogenase (NADPH) (EC 1.1.1.3), encoded by k141_477_119. Rhea 15761, 15762; KEGG R01775; MetaNetX MNXR100734.
- L-Aspartate 4-semialdehyde + Pyruvate => 2,3-Dihydrodipicolinate + 2 H2O + H+ in the cytosol. Dihydrodipicolinate synthase, encoded by k141_177_136. Rhea 14845, 14846; MetaNetX MNXR125801.
- 2,3-Dihydrodipicolinate + H+ + NADPH => NADP+ + 2,3,4,5-Tetrahydrodipicolinate in the cytosol. Dihydrodipicolinate reductase (NADPH) (EC 1.3.1.26), encoded by k141_83_5. MetaNetX MNXR134418.
- H2O + Succinyl-CoA + 2,3,4,5-Tetrahydrodipicolinate => CoA + N-Succinyl-2-L-amino-6-oxoheptanedioate in the cytosol. Tetrahydrodipicolinate succinylase (EC 2.3.1.117), encoded by k141_526_35 or k141_95_18. Rhea 17325, 17326; KEGG R04365; MetaNetX MNXR104806.
- 2-Oxoglutarate + N-Succinyl-LL-2,6-diaminoheptanedioate <=> L-Glutamate + N-Succinyl-2-L-amino-6-oxoheptanedioate in the cytosol. Succinyldiaminopimelate transaminase (EC 2.6.1.17), encoded by k141_145_33 or k141_32_29 or k141_451_20 or k141_477_40 or k141_484_19 or k141_543_106 or k141_75_20 or k141_75_21. Rhea 11960, 11961; KEGG R04475; MetaNetX MNXR104301.
- H2O + L-Threonine O-3-phosphate => Phosphate + L-Threonine in the periplasm. Phospho-L-threonine phosphatase (periplasmic) (EC 3.1.3), encoded by k141_50_85. Rhea 30579, 30580; MetaNetX MNXR103332.
- H2O + N-Succinyl-LL-2,6-diaminoheptanedioate => LL-2,6-Diaminoheptanedioate + Succinate in the cytosol. Succinyl-diaminopimelate desuccinylase (EC 3.5.1.18), encoded by k141_65_30. Rhea 22608, 22609; KEGG R02734; MetaNetX MNXR104300.
- LL-2,6-Diaminoheptanedioate <=> Meso-2,6-Diaminoheptanedioate in the cytosol. Diaminopimelate epimerase (EC 5.1.1.7), encoded by k141_477_39. Rhea 15393, 15394; KEGG R02735; MetaNetX MNXR97143.
- Meso-2,6-Diaminoheptanedioate + H+ => CO2 + L-Lysine in the cytosol. Diaminopimelate decarboxylase (EC 4.1.1.20), encoded by k141_363_37. Rhea 15101, 15102; KEGG R00451; MetaNetX MNXR97141.
- H+ + L-Lysine => 1,5-Diaminopentane + CO2 in the cytosol. Lysine decarboxylase (EC 4.1.1.18), encoded by k141_484_86. Rhea 22352, 22353; KEGG R00462; MetaNetX MNXR101256.
- L-Allo-threonine => Acetaldehyde + Glycine in the cytosol. L-allo-Threonine Aldolase, encoded by k141_377_5 or k141_421_62.
- H2O + O-Phospho-L-homoserine => Phosphate + L-Threonine in the cytosol. Threonine synthase (EC 4.2.3.1), encoded by k141_477_121. Rhea 10840, 10841; KEGG R01466; MetaNetX MNXR104846.
- L-Threonine => Acetaldehyde + Glycine in the cytosol. Threonine aldolase (EC 4.1.2.48, 4.1.2.5), encoded by k141_377_5 or k141_421_62. Rhea 19625, 19626; KEGG R00751; MetaNetX MNXR104833.